carve_LBmedium_Btheta (inestm28/BioinformaticsDissertation2022): Tyrosine, Tryptophan, and Phenylalanine Metabolism
Organism: an organism or community that the file does not name
21 reactions and 23 genes.
The model file names no subsystems; reactions are grouped by the subsystem or pathway that their identifiers have in BiGG, VMH, KEGG or MetaCyc, so a group may be only a fragment of its pathway.

reaction | equation | compartment | EC | gene rule | PMID
3-deoxy-D-arabino-heptulosonate 7-phosphate synthetase | D-Erythrose 4-phosphate + H2O + Phosphoenolpyruvate => 2-Dehydro-3-deoxy-D-arabino-heptonate 7-phosphate + Phosphate | cytosol | 2.5.1.54 | WP_008760854.1 | -
3-dehydroquinate synthase | 2-Dehydro-3-deoxy-D-arabino-heptonate 7-phosphate => 3-Dehydroquinate + Phosphate | cytosol | 4.2.3.4 | WP_008767597.1 or WP_011109049.1 | -
3-dehydroquinate dehydratase, irreversible | 3-Dehydroquinate => 3-Dehydroshikimate + H2O | cytosol | 4.2.1.10 | WP_008761921.1 or WP_008764749.1 | -
Shikimate dehydrogenase | 3-Dehydroshikimate + H+ + Nicotinamide adenine dinucleotide phosphate - reduced <=> Nicotinamide adenine dinucleotide phosphate + Shikimate | cytosol | 1.1.1.25, 1.1.1.282 | WP_008759889.1 | -
Shikimate kinase | ATP + Shikimate => ADP + H+ + Shikimate 5-phosphate | cytosol | 2.7.1.71 | WP_008767597.1 | -
3-phosphoshikimate 1-carboxyvinyltransferase | Phosphoenolpyruvate + Shikimate 5-phosphate <=> 5-O-(1-Carboxyvinyl)-3-phosphoshikimate + Phosphate | cytosol | 2.5.1.19 | WP_162303115.1 | -
Chorismate synthase | 5-O-(1-Carboxyvinyl)-3-phosphoshikimate => Chorismate + Phosphate | cytosol | 4.2.3.5 | WP_008766481.1 | -
Anthranilate synthase | Chorismate + L-Glutamine => Anthranilate + L-Glutamate + H+ + Pyruvate | cytosol | 4.1.3.27 | WP_008763094.1 or WP_011107307.1 or (WP_008763094.1 and WP_008765632.1) or (WP_008763094.1 and WP_011107307.1) | -
Anthranilate phosphoribosyltransferase | Anthranilate + 5-Phospho-alpha-D-ribose 1-diphosphate => Diphosphate + N-(5-Phospho-D-ribosyl)anthranilate | cytosol | 2.4.2.18 | WP_008763093.1 or WP_008763094.1 or WP_011107307.1 | -
Phosphoribosylanthranilate isomerase (irreversible) | N-(5-Phospho-D-ribosyl)anthranilate => 1-(2-Carboxyphenylamino)-1-deoxy-D-ribulose 5-phosphate | cytosol | 5.3.1.24 | WP_008765047.1 | -
Indole-3-glycerol-phosphate synthase | 1-(2-Carboxyphenylamino)-1-deoxy-D-ribulose 5-phosphate + H+ => C'-(3-Indolyl)-glycerol 3-phosphate + CO2 + H2O | cytosol | 4.1.1.48 | WP_008765048.1 | -
Tryptophan synthase (indoleglycerol phosphate) | C'-(3-Indolyl)-glycerol 3-phosphate + L-Serine => Glyceraldehyde 3-phosphate + H2O + L-Tryptophan | cytosol | 4.2.1.20 | WP_008765046.1 or WP_011107308.1 or (WP_008760379.1 and WP_008765046.1) or (WP_008760379.1 and WP_011107308.1) or (WP_008765046.1 and WP_011107308.1) | -
Tryptophanase (L-tryptophan) | H2O + L-Tryptophan <=> Indole + Ammonium + Pyruvate | cytosol | 4.1.99.1 | WP_011107821.1 | -
Tryptophan synthase (indole) | Indole + L-Serine => H2O + L-Tryptophan | cytosol | 4.2.1.122, 4.2.1.20 | WP_008760379.1 or WP_011107308.1 | -
Tryptophan synthase (indoleglycerol phosphate) | C'-(3-Indolyl)-glycerol 3-phosphate => Glyceraldehyde 3-phosphate + Indole | cytosol | 4.1.2.8, 4.2.1.20 | WP_008765046.1 | -
Phenylalanine transaminase | 2-Oxoglutarate + L-Phenylalanine <=> L-Glutamate + Phenylpyruvate | cytosol | 2.6.1.1, 2.6.1.5, 2.6.1.57, 2.6.1.9 | WP_011107809.1 or WP_011108289.1 or WP_011108801.1 | -
Tyrosine transaminase | 2-Oxoglutarate + L-Tyrosine <=> 3-(4-Hydroxyphenyl)pyruvate + L-Glutamate | cytosol | 2.6.1.1, 2.6.1.5, 2.6.1.57, 2.6.1.9 | WP_011107809.1 or WP_011108289.1 or WP_011108801.1 | -
Tyrosine transaminase  irreversible | 3-(4-Hydroxyphenyl)pyruvate + L-Glutamate => 2-Oxoglutarate + L-Tyrosine | cytosol | 2.6.1.1, 2.6.1.5, 2.6.1.57, 2.6.1.9 | WP_011108289.1 | -
Chorismate mutase | Chorismate => Prephenate | cytosol | 5.4.99.5 | WP_008760853.1 or WP_008760854.1 or WP_008760856.1 | -
Prephenate dehydrogenase | Nicotinamide adenine dinucleotide + Prephenate => 3-(4-Hydroxyphenyl)pyruvate + CO2 + Nicotinamide adenine dinucleotide - reduced | cytosol | 1.3.1.12 | WP_008760853.1 | -
Prephenate dehydratase | H+ + Prephenate => CO2 + H2O + Phenylpyruvate | cytosol | 4.2.1.51, 4.2.1.91 | WP_008760856.1 | -